Organism: Saccharomyces cerevisiae
Category: Metabolite Pathway / Metabolic

Steps:
1. Hydrogen Ion + Glycerone phosphate + NADPH => NADP + Glycerol 3-phosphate
2. (2E)-Hexadecenoyl-CoA + Glycerol 3-phosphate => Coenzyme A + 1-palmitoylglycerol 3-phosphate; catalysed by Glycerol-3-phosphate O-acyltransferase (GPT2, SCT1)
3. Palmityl-CoA + 1-palmitoylglycerol 3-phosphate => Coenzyme A + PA(10:0/14:0); catalysed by oleoyl-CoA: lysophosphatidate acyltransferase (LOA1, ALE1, TGL4, SLC1, TGL5)
4. Transport: PA(10:0/14:0) [Mitochondrial Outer Membrane] => PA(10:0/14:0) [Inner Membrane]; transporter: Ups1/Mdm35p heterodimer (UPS1, MDM35)
5. Transport: PA(10:0/14:0) [Endoplasmic Reticulum] => PA(10:0/14:0) [Mitochondrial Outer Membrane]; transporter: ERMES COMPLEX (MMM1, MDM12, MDM10, MDM34)
6. PA(10:0/14:0) + Cytidine triphosphate + Hydrogen Ion => CDP-DG(10:0/14:0) + Pyrophosphate; catalysed by Phosphatidate cytidylyltransferase (CDS1, TAM41); EC 2.7.7.41
7. CDP-DG(10:0/14:0) + Glycerol 3-phosphate => Cytidine monophosphate + PGP(16:0/16:0) + Hydrogen Ion; catalysed by CDP-diacylglycerol--glycerol-3-phosphate 3-phosphatidyltransferase (PGS1); EC 2.7.8.5
8. Water + PGP(16:0/16:0) => PG(16:0/16:0) + Phosphate; catalysed by Phosphatidylglycerophosphatase GEP4, mitochondrial (GEP4); EC 3.1.3.27
9. CDP-DG(18:1(9Z)/18:1(9Z)) + PG(16:0/16:0) => Cytidine monophosphate + CL(10:0/14:0/18:1(9Z)/18:1(9Z)) + Hydrogen Ion; catalysed by Cardiolipin synthase (CMP-forming) (CRD1); EC 2.7.8.41
10. CL(10:0/14:0/18:1(9Z)/18:1(9Z)) => CL(10:0/14:0/18:1(9Z)/18:1(9Z)) (the change is not specified)
11. CL(10:0/14:0/18:1(9Z)/18:1(9Z)) => 1-MLCL(0:0/10:0/14:0/18:1(9Z)); catalysed by lipase Cldp1 (CENPK1137D_3078)
12. 1-MLCL(0:0/10:0/14:0/18:1(9Z)) => 2-MLCL(10:0/14:0/18:1(9Z)/0:0)
13. 2-MLCL(10:0/14:0/18:1(9Z)/0:0) => 2-MLCL(10:0/14:0/18:1(9Z)/0:0) (the change is not specified)
14. 2-MLCL(10:0/14:0/18:1(9Z)/0:0) => CL(10:0/14:0/18:1(9Z)/18:1(9Z)); catalysed by transacylase Taz1p (CENPK1137D_1833)

Proteins:
Glycerol-3-phosphate O-acyltransferase 2 (GPT2, P36148); Glycerol-3-phosphate O-acyltransferase 1 (SCT1, P32784); acyl-CoA:lyso-phospholipid acyltransferase (ALE1, Q08548); Probable 1-acyl-sn-glycerol-3-phosphate acyltransferase (SLC1, P33333); Lipase 4 (TGL4, P36165); Lysophosphatidic acid:oleoyl-CoA acyltransferase 1 (LOA1, Q06508); Lipase 5 (TGL5, Q12043); CDP-diacylglycerol--glycerol-3-phosphate 3-phosphatidyltransferase (PGS1, P25578); Phosphatidate cytidylyltransferase, mitochondrial (TAM41, P53230); Phosphatidylglycerophosphatase GEP4, mitochondrial (GEP4, P38812); Protein UPS1, mitochondrial (UPS1, Q05776); Mitochondrial distribution and morphology protein 34 (MDM34, P53083); Phosphatidate cytidylyltransferase (CDS1, P38221); Mitochondrial distribution and morphology protein 35 (MDM35, O60200); Maintenance of mitochondrial morphology protein 1 (MMM1, P41800); Mitochondrial distribution and morphology protein 10 (MDM10, P18409); Mitochondrial distribution and morphology protein 12 (MDM12, Q92328); Cardiolipin synthase (CMP-forming) (CRD1, Q07560); lipase Cldp1 (CENPK1137D_3078, N1P9W4); transacylase Taz1p (CENPK1137D_1833, N1NWI7)

Metabolites:
(2E)-Hexadecenoyl-CoA; 1-MLCL(0:0/10:0/14:0/18:1(9Z)); 1-palmitoylglycerol 3-phosphate; 2-MLCL(10:0/14:0/18:1(9Z)/0:0); CDP-DG(10:0/14:0); CDP-DG(18:1(9Z)/18:1(9Z)); CL(10:0/14:0/18:1(9Z)/18:1(9Z)); Coenzyme A; Cytidine monophosphate; Cytidine triphosphate; Glycerol 3-phosphate; Glycerone phosphate; Hydrogen Ion; NADP; NADPH; PA(10:0/14:0); PG(16:0/16:0); PGP(16:0/16:0); Palmityl-CoA; Phosphate; Pyrophosphate; Water

Description:
The biosynthesis of cardiolipin (CL) begins in the endoplasmic reticulum. Glycerone phosphate interacts with an NADPH resulting in the release of NADP and glycerol 3-phosphate. Glycerol 3-phosphate reacts with glycerol-3-phosphate O-acyltransferase resulting in the release of 1-acyl-sn-glycerol 3-phosphate (lysophosphatidic acid or LysoPA). The resulting compound reacts with an acyl-CoA via lysophosphatidate acyltransferase, resulting in the release of a phosphatidic acid (PA or 1,2-diacyl-sn-glycerol 3-phosphate). Phosphatidic acid is transported to the mitochondrial outer membrane. Once in, it gets transported into the mitochondrial inner membrane. The phosphatidic acid reacts with cytidine triphosphate through a phosphatidate cytidyltransferase resulting in the release of a CDP-diacylglycerol (CDP-DG). The resulting compound reacts with a glycerol 3-phosphate through a CDP-diacylglycerol-glycerol-3-phosphate 3-phosphatidyltransferase resulting in the release of cytidine monophosphate and phosphatidylglycerophosphate (PGP). PGP reacts with phosphatidylglycerophosphatase GEP4 resulting in the release of phosphatidylglycerol (PG). PG reacts with a CDP-DG through a cardiolipin synthase resulting in the release of CL and cytidine monophosphate. Cardiolipin remodelling begins with the removal of an acyl chain to form 1-monolysocardiolipin (1-MLCL) via the lipase Cld1p. This is followed by the enzyme Taz1p transferring an acyl chain from a phospholipid (e.g. phosphatidylcholine) to reform cardiolipin.

References:
PMID 8196651, PMID 7961476, PMID 15210723, PMID 7476212, PMID 8789261, PMID 9169874, PMID 11544256, PMID 8196765, PMID 24374639, PMID 7608137, PMID 1332308, PMID 8972579, PMID 8203164

Pathway: Cardiolipin Biosynthesis CL(10:0/14:0/18:1(9Z)/18:1(9Z)) (SMP0003371, PW004169)